One subsystem of Path2Models BMID000000142296, a genome-scale metabolic model of Streptococcus suis SS12: 2 reactions and 2 genes.
The model assigns no subsystems; reactions are grouped by the KEGG pathway of their KEGG reaction, so a group may be only a fragment of its pathway. Arrows are two-way because the pipeline did not curate directions.

1. Acetyl-CoA:acetyl-CoA C-acetyltransferase, EC 2.3.1.16, 2.3.1.9
   CoA + acetoacetyl-CoA(4-) <=> 2 acetyl-CoA(4-)  (intracellular)
   Genes: SSU12_1588

2. Indole-3-acetamide amidohydrolase, EC 3.5.1.4
   H2O + indole-3-acetamide <=> NH4(+) + indole-3-acetate  (intracellular)
   Genes: SSU12_0287

Subsystem: Tryptophan metabolism